One subsystem of AGORA2 Bacteroides nordii CL02T12C05, a genome-scale metabolic model of Bacteroides nordii CL02T12C05, version 2.01: 4 reactions and 8 genes.

1. Oxaloacetate Decarboxylase, EC 1.1.1.38, 1.1.1.40, 4.1.1.-, 4.1.1.3
   proton + Oxaloacetate → Carbon dioxide + Pyruvate  (cytosol)
   Genes: g.28918.CDS.3214 or g.28918.CDS.3750 or (g.28918.CDS.3888 or g.28918.CDS.1542)

2. ATP:(R)-Glycerate 3-Phosphotransferase Ec:2.7.1.31
   ATP + D-glycerate → 3-Phospho-D-glycerate + ADP + proton  (cytosol)
   Genes: (g.28918.CDS.821 or g.28918.CDS.819) or g.28918.CDS.1902

3. Isocitrate:NADP+ Oxidoreductase (Decarboxylating) Ec:1.1.1.42
   Isocitrate + Nicotinamide adenine dinucleotide phosphate ⇌ oxalatosuccinate(3-) + proton + Nicotinamide adenine dinucleotide phosphate - reduced  (cytosol)
   Genes: g.28918.CDS.1423

4. Oxalosuccinate:NADP+ Oxidoreductase (Decarboxylating) Ec:1.1.1.42
   oxalatosuccinate(3-) + proton → 2-Oxoglutarate + Carbon dioxide  (cytosol)
   Genes: g.28918.CDS.1423

Genes: g.28918.CDS.3214, g.28918.CDS.3750, g.28918.CDS.3888, g.28918.CDS.1542, g.28918.CDS.1423, g.28918.CDS.821, g.28918.CDS.819, g.28918.CDS.1902

Subsystem: Unassigned